Thiamine metabolism in Yarrowia lipolytica
Subsystem of Genome-scale model of Yarrowia lipolytica W29 (yhong075-sketch/iyali26_gem), a genome-scale metabolic model of Yarrowia lipolytica. It holds 9 reactions and 10 genes.

1. thiamin phosphatase (R751), EC 3.1.3.-, 3.1.3.2
   H2O + TMP => phosphate + thiamine  (extracellular)
   Genes: YALI1_C09285g or (YALI1_A12688g and COBRAProtein92 and YALI1_E38701g and COBRAProtein94 and YALI1_F30289g and YALI1_F33143g)

2. hydroxyethylthiazole kinase (R408), EC 2.7.1.50
   ATP + 5-(2-hydroxyethyl)-4-methylthiazole => H+_p+1 + ADP + 4-methyl-5-(2-phosphonooxyethyl)thiazole  (cytoplasm)
   Genes: YALI1_C22186g

3. thiamine-phosphate diphosphorylase (R754), EC 2.5.1.3
   H+_p+1 + 4-methyl-5-(2-phosphonooxyethyl)thiazole + 4-amino-2-methyl-5-diphosphomethylpyrimidine => diphosphate + TMP  (cytoplasm)
   Genes: YALI1_C22186g

4. thiamin phosphatase (R1337), EC 3.1.3.-, 3.1.3.1, 3.1.3.2, 3.1.3.100
   H2O + TMP => phosphate + thiamine  (cytoplasm)

5. thiamine diphosphokinase (R752), EC 2.7.6.2
   ATP + thiamine => H+_p+1 + AMP + TDP  (cytoplasm)
   Genes: YALI1_E25443g

6. thiamine-diphosphate kinase (R753), EC 2.7.6.2
   ATP + TDP => ADP + TTP  (cytoplasm)
   Genes: YALI1_E25443g

7. thiaminase (R1338), EC 3.5.99.2
   H2O + thiamine => H+_p+1 + 5-(2-hydroxyethyl)-4-methylthiazole + 4-amino-5-hydroxymethyl-2-methylpyrimidine  (cytoplasm)

8. hydroxymethylpyrimidine kinase (ATP) (R413), EC 2.7.1.49
   ATP + 4-amino-5-hydroxymethyl-2-methylpyrimidine => ADP + 4-amino-2-methyl-5-phosphomethylpyrimidine  (cytoplasm)
   Genes: YALI1_E05103g

9. phosphomethylpyrimidine kinase (R645), EC 2.7.4.7
   ATP + 4-amino-2-methyl-5-phosphomethylpyrimidine => ADP + 4-amino-2-methyl-5-diphosphomethylpyrimidine  (cytoplasm)
   Genes: YALI1_E05103g